One subsystem of Shigella_3 (cgj-tang/MAMBO_MCMC_run), a genome-scale metabolic model of Shigella sonnei Ss046: 3 reactions and 2 genes.
The model file names no subsystems; reactions are grouped by the subsystem or pathway that their identifiers have in BiGG, VMH, KEGG or MetaCyc, so a group may be only a fragment of its pathway.

- NAD + 3-Hydroxy-OPC8-CoA ⇌ NADH + H+ + 3-Oxo-OPC8-CoA in the cytosol_0. rxn07680 (EC 1.1.1.211, 1.1.1.35), encoded by (fig|300269.12.peg.4772) or (fig|300269.12.peg.2880).
- NAD + 3-Hydroxy-OPC4-CoA ⇌ NADH + H+ + 3-Oxo-OPC4-CoA in the cytosol_0. rxn07688 (EC 1.1.1.211, 1.1.1.35), encoded by (fig|300269.12.peg.2880) or (fig|300269.12.peg.4772).
- NAD + 3-Hydroxy-OPC6-CoA ⇌ NADH + H+ + 3-Oxo-OPC6-CoA in the cytosol_0. rxn07684 (EC 1.1.1.211, 1.1.1.35), encoded by (fig|300269.12.peg.4772) or (fig|300269.12.peg.2880).

Subsystem: alpha-Linolenic acid metabolism